Polyketide sugar unit biosynthesis - Bacillus cereus F837/76
KEGG pathway bcf00523
Organism: Bacillus cereus F837/76 (Prokaryotes > Bacteria > Bacilli > Bacillus)
Projected from a reference pathway through KEGG orthologs, so not all of it need apply to this organism.
Class: Metabolism > Metabolism of terpenoids and polyketides

## dTDP-L-Rha biosynthesis, Glc-1P => dTDP-L-Rha (module M00793, complete in this genome)
Step 1: D-Glucose 1-phosphate => dTDP-glucose. dTTP + D-Glucose 1-phosphate <=> Diphosphate + dTDP-glucose (R02328, EC 2.7.7.24). Catalysed by glucose-1-phosphate thymidylyltransferase: bcf_06105.
Step 2: dTDP-glucose => dTDP-4-oxo-6-deoxy-D-glucose. dTDP-glucose <=> dTDP-4-oxo-6-deoxy-D-glucose + H2O (R06513, EC 4.2.1.46). Catalysed by dTDP-glucose 4,6-dehydratase: bcf_06115.
Step 3: dTDP-4-oxo-6-deoxy-D-glucose <=> dTDP-4-dehydro-beta-L-rhamnose (R06514, EC 5.1.3.13). Catalysed by dTDP-4-dehydrorhamnose 3,5-epimerase: bcf_06110.
Step 4: dTDP-4-dehydro-beta-L-rhamnose => dTDP-L-rhamnose. dTDP-L-rhamnose + NADP+ <=> dTDP-4-dehydro-beta-L-rhamnose + NADPH + H+ (R02777, EC 1.1.1.133). Catalysed by dTDP-4-dehydrorhamnose reductase: bcf_06120.

## Modules complete in this genome
- dTDP-L-Rha biosynthesis, Glc-1P => dTDP-L-Rha (M00793)
